beta-Alanine metabolism - Sulfitobacter sp. PM12
KEGG pathway sulp00410
Organism: Sulfitobacter sp. PM12 (Prokaryotes > Bacteria > Alphaproteobacteria > Sulfitobacter)
The steps and any description are KEGG's general ones. This genome's genes are matched to them by orthology.
Only part of this genome's gene assignments is listed here.
Class: Metabolism > Metabolism of other amino acids

[Pyrimidine degradation, uracil => beta-alanine, thymine => 3-aminoisobutanoate (module M00046, complete in this genome)]
Step 1: Uracil <=> 5,6-Dihydrouracil. 5,6-Dihydrouracil + NAD+ <=> Uracil + NADH + H+ (R00977, EC 1.3.1.1). Catalysed by dihydropyrimidine dehydrogenase (NAD+) subunit PreA: preA (AADW22_03940).
Step 2: 5,6-Dihydrouracil <=> 3-Ureidopropionate. 5,6-Dihydrouracil + H2O <=> 3-Ureidopropionate (R02269, EC 3.5.2.2). Catalysed by dihydropyrimidinase: hydA (AADW22_03955).
Step 3: 3-Ureidopropionate <=> beta-Alanine. 3-Ureidopropionate + H2O <=> beta-Alanine + CO2 + Ammonia (R00905, EC 3.5.1.6). Catalysed by beta-ureidopropionase / N-carbamoyl-L-amino-acid hydrolase: AADW22_03950.
Step 4: New starting compound: Thymine => (R)-5,6-Dihydrothymine. (R)-5,6-Dihydrothymine + NAD+ <=> Thymine + NADH + H+ (R11026, EC 1.3.1.1). Catalysed by dihydropyrimidine dehydrogenase (NAD+) subunit PreA: preA.
Step 5: (R)-5,6-Dihydrothymine => (R)-3-Ureidoisobutyrate. (R)-5,6-Dihydrothymine + H2O <=> (R)-3-Ureidoisobutyrate (R03055, EC 3.5.2.2). Catalysed by dihydropyrimidinase: hydA.
Step 6: (R)-3-Ureidoisobutyrate => (R)-3-Amino-2-methylpropanoate. (R)-3-Ureidoisobutyrate + H2O <=> (R)-3-Amino-2-methylpropanoate + CO2 + Ammonia (R04666, EC 3.5.1.6). Catalysed by beta-ureidopropionase / N-carbamoyl-L-amino-acid hydrolase: AADW22_03950.

[Further reactions]
* beta-Alanine <=> 3-Oxopropanoate. beta-Alanine + 2-Oxoglutarate <=> 3-Oxopropanoate + L-Glutamate (R00908, EC 2.6.1.19). Catalysed by 4-aminobutyrate aminotransferase / (S)-3-amino-2-methylpropionate transaminase / 5-aminovalerate transaminase: gabT (AADW22_01530).
* beta-Alanine => Pantothenate. ATP + (R)-Pantoate + beta-Alanine <=> AMP + Diphosphate + Pantothenate (R02473, EC 6.3.2.1). Catalysed by pantoate--beta-alanine ligase: panC (AADW22_07035).
* 3-Aminopropanal => beta-Alanine. 3-Aminopropanal + NAD+ + H2O <=> beta-Alanine + NADH + H+ (R00904, EC 1.2.1.3). Catalysed by aldehyde dehydrogenase (NAD+): AADW22_00605.
* 4-Aminobutyraldehyde => 4-Aminobutanoate. 4-Aminobutyraldehyde + NAD+ + H2O <=> 4-Aminobutanoate + NADH + H+ (R02549, EC 1.2.1.3). Catalysed by aldehyde dehydrogenase (NAD+): AADW22_00605.

[Modules complete in this genome]
* Pyrimidine degradation, uracil => beta-alanine, thymine => 3-aminoisobutanoate (M00046)
